Phospholipid Biosynthesis in an organism or community that the file does not name
Subsystem of universal_model_io (krotlkpt/D_glgC_FBA), a genome-scale metabolic model of an organism or community that the file does not name. It holds 34 reactions.
The model file names no subsystems; reactions are grouped by the subsystem or pathway that their identifiers have in BiGG, VMH, KEGG or MetaCyc, so a group may be only a fragment of its pathway.

1. CDP Diacylglycerol synthetase  yeast specific  mitochondrial
   CTP C9H12N3O14P3 + H+ + 0.01 Phosphatidate yeast specific C3540H6544O800P100 -> 0.01 CDPdiacylglycerol yeast specific C4440H7744N300O1500P200 + Diphosphate  (mitochondrion)

2. CDP diacylglycerol  serine O phosphatidyltransferae  yeast specific  mitochondrial
   0.01 CDPdiacylglycerol yeast specific C4440H7744N300O1500P200 + Glycerol 3-phosphate -> CMP C9H12N3O8P + H+ + 0.01 Phosphatidylglycerophosphate yeast specific C3840H7144O1300P200  (mitochondrion)

3. Phosphatidylglycerol phosphate phosphatase A  yeast specific  mitochondrial
   H2O + 0.01 Phosphatidylglycerophosphate yeast specific C3840H7144O1300P200 -> 0.01 Phosphatidylglycerol yeast specific C3840H7244O1000P100 + Phosphate  (mitochondrion)

4. Cardiolipin synthase  yeast specific  mitochondrial
   0.01 CDPdiacylglycerol yeast specific C4440H7744N300O1500P200 + 0.01 Phosphatidylglycerol yeast specific C3840H7244O1000P100 -> 0.01 Cardiolipin yeast specific C7380H13688O1700P200 + CMP C9H12N3O8P + H+  (mitochondrion)

5. Phosphatidylserine synthase  yeast specific  mitochondrial
   0.01 CDPdiacylglycerol yeast specific C4440H7744N300O1500P200 + L-Serine -> CMP C9H12N3O8P + H+ + 0.01 Phosphatidylserine yeast specific C3840H7144N100O1000P100  (mitochondrion)

6. Phosphatidylserine decarboxylase  yeast specific  mitochondrial
   H+ + 0.01 Phosphatidylserine yeast specific C3840H7144N100O1000P100 -> CO2 + 0.01 Phosphatidylethanolamine yeast specific C3740H7244N100O800P100  (mitochondrion)

7. Glycerol 3 phosphate acyltransferase  glycerol 3 phosphate   yeast specific
   0.02 Decanoyl-CoA (n-C10:0CoA) + 0.06 Dodecanoyl-CoA (n-C12:0CoA) + Glycerol 3-phosphate + 0.17 Hexadecenoyl-CoA (n-C16:1CoA) + 0.09 Octadecynoyl CoA n C182CoA C39H62N7O17P3S + 0.24 Octadecenoyl-CoA (n-C18:1CoA) + 0.27 Palmitoyl-CoA (n-C16:0CoA) + 0.05 Stearoyl-CoA (n-C18:0CoA) + 0.1 Tetradecanoyl-CoA (n-C14:0CoA) -> 0.01 1 Acyl sn glycerol 3 phosphate C1920H3622O700P100 + CoA  (cytosol)

8. 1 Acyl glycerol 3 phosphate acyltransferase  yeast specific
   0.01 1 Acyl sn glycerol 3 phosphate C1920H3622O700P100 + 0.02 Decanoyl-CoA (n-C10:0CoA) + 0.06 Dodecanoyl-CoA (n-C12:0CoA) + 0.17 Hexadecenoyl-CoA (n-C16:1CoA) + 0.09 Octadecynoyl CoA n C182CoA C39H62N7O17P3S + 0.24 Octadecenoyl-CoA (n-C18:1CoA) + 0.27 Palmitoyl-CoA (n-C16:0CoA) + 0.05 Stearoyl-CoA (n-C18:0CoA) + 0.1 Tetradecanoyl-CoA (n-C14:0CoA) -> CoA + 0.01 Phosphatidate yeast specific C3540H6544O800P100  (cytosol)

9. Diacylglycerol pyrophosphate phosphatase  yeast specific
   H2O + 0.01 Phosphatidate yeast specific C3540H6544O800P100 -> 0.01 1 2 Diacylglycerol yeast specific C3540H6644O500 + Phosphate  (cytosol)

10. Diacylglycerol cholinephosphotransferase  yeast specific
   0.01 1 2 Diacylglycerol yeast specific C3540H6644O500 + CDPcholine C14H25N4O11P2 -> CMP C9H12N3O8P + H+ + 0.01 Phosphatidylcholine yeast specific C4040H7844N100O800P100  (cytosol)

11. Ethanolaminephosphotransferase  yeast specific
   0.01 1 2 Diacylglycerol yeast specific C3540H6644O500 + CDPethanolamine C11H19N4O11P2 -> CMP C9H12N3O8P + H+ + 0.01 Phosphatidylethanolamine yeast specific C3740H7244N100O800P100  (cytosol)

12. Phosphatidylethanolamine N methyltransferase  yeast specific
   S-Adenosyl-L-methionine + 0.01 Phosphatidylethanolamine yeast specific C3740H7244N100O800P100 -> S-Adenosyl-L-homocysteine + H+ + 0.01 Phosphatidyl N methylethanolamine yeast specific C3840H7444N100O800P100  (cytosol)

13. Methylene fatty acyl phospholipid synthase  yeast specific
   S-Adenosyl-L-methionine + 0.01 Phosphatidyl N methylethanolamine yeast specific C3840H7444N100O800P100 -> S-Adenosyl-L-homocysteine + H+ + 0.01 Phosphatidyl N dimethylethanolamine C3940H7644N100O800P100  (cytosol)

14. Phosphatidyl N methylethanolamine N methyltransferase  yeast specific
   S-Adenosyl-L-methionine + 0.01 Phosphatidyl N dimethylethanolamine C3940H7644N100O800P100 -> S-Adenosyl-L-homocysteine + H+ + 0.01 Phosphatidylcholine yeast specific C4040H7844N100O800P100  (cytosol)

15. CDP Diacylglycerol synthetase  yeast specific
   CTP C9H12N3O14P3 + H+ + 0.01 Phosphatidate yeast specific C3540H6544O800P100 -> 0.01 CDPdiacylglycerol yeast specific C4440H7744N300O1500P200 + Diphosphate  (cytosol)

16. Phosphatidylinositol synthase  yeast specific
   0.01 CDPdiacylglycerol yeast specific C4440H7744N300O1500P200 + Myo-Inositol -> CMP C9H12N3O8P + H+ + 0.01 Phosphatidyl 1D myo inositol yeast specific C4140H7644O1300P100  (cytosol)

17. 1 phosphatidylinositol 3 kinase  yeast specific
   ATP C10H12N5O13P3 + 0.01 Phosphatidyl 1D myo inositol yeast specific C4140H7644O1300P100 -> ADP C10H12N5O10P2 + H+ + 0.01 Phosphatidyl 1D myo 3 inositol yeast specific C4140H7544O1600P200  (cytosol)

18. Phosphatidylinositol 3 phosphate 4 kinase  yeast specific
   ATP C10H12N5O13P3 + 0.01 Phosphatidyl 1D myo 3 inositol yeast specific C4140H7544O1600P200 -> ADP C10H12N5O10P2 + H+ + 0.01 Phosphatidyl 1D myo inositol 3 4 bisphosphate yeast specific C4140H7444O1900P300  (cytosol)

19. Phosphatidylinositol 3 phosphate 5 kinase  yeast specfic
   ATP C10H12N5O13P3 + 0.01 Phosphatidyl 1D myo 3 inositol yeast specific C4140H7544O1600P200 -> ADP C10H12N5O10P2 + H+ + 0.01 1 Phosphatidyl D myo inositol 3 5 bisphosphate yeast specific C4140H7444O1900P300  (cytosol)

20. 1 phosphatidylinositol 3 5 bisphosphate 5 phosphatase  yeast specific
   H2O + 0.01 1 Phosphatidyl D myo inositol 3 5 bisphosphate yeast specific C4140H7444O1900P300 -> Phosphate + 0.01 Phosphatidyl 1D myo 3 inositol yeast specific C4140H7544O1600P200  (cytosol)

21. Phosphatidylinositol 4 kinase  yeast specific
   ATP C10H12N5O13P3 + 0.01 Phosphatidyl 1D myo inositol yeast specific C4140H7644O1300P100 -> ADP C10H12N5O10P2 + H+ + 0.01 Phosphatidyl 1D myo 4 inositol yeast specific C4140H7544O1600P200  (cytosol)

22. Phosphatidylinositol 4 phosphate 5 kinase  yeast specfic
   ATP C10H12N5O13P3 + 0.01 Phosphatidyl 1D myo 4 inositol yeast specific C4140H7544O1600P200 -> ADP C10H12N5O10P2 + H+ + 0.01 1 Phosphatidyl D myo inositol 4 5 bisphosphate yeast specific C4140H7444O1900P300  (cytosol)

23. 1 phosphatidylinositol 4 5 bisphosphate phosphodiesterase  yeast specific
   H2O + 0.01 1 Phosphatidyl D myo inositol 4 5 bisphosphate yeast specific C4140H7444O1900P300 -> 0.01 1 2 Diacylglycerol yeast specific C3540H6644O500 + H+ + 1D myo Inositol 1 4 5 trisphosphate C6H9O15P3  (cytosol)

24. 1 phosphatidylinositol 4 5 bisphosphate 5 phosphatase  yeast specific
   H2O + 0.01 1 Phosphatidyl D myo inositol 4 5 bisphosphate yeast specific C4140H7444O1900P300 -> Phosphate + 0.01 Phosphatidyl 1D myo 4 inositol yeast specific C4140H7544O1600P200  (cytosol)

25. Phosphatidylserine synthase  yeast specific
   0.01 CDPdiacylglycerol yeast specific C4440H7744N300O1500P200 + L-Serine -> CMP C9H12N3O8P + H+ + 0.01 Phosphatidylserine yeast specific C3840H7144N100O1000P100  (cytosol)

26. Phosphatidate kinase  yeast specific
   ATP C10H12N5O13P3 + 0.01 Phosphatidate yeast specific C3540H6544O800P100 -> ADP C10H12N5O10P2 + 0.01 Diacylglycerol pyrophosphate yeast specific C3540H6544O1100P200  (cytosol)

27. Lipid phosphate phosphatase  yeast specific
   0.01 Diacylglycerol pyrophosphate yeast specific C3540H6544O1100P200 + H2O -> H+ + 0.01 Phosphatidate yeast specific C3540H6544O800P100 + Phosphate  (cytosol)

28. Lyso phosphatidylcholine acyltransferase acyltransferase  yeast specific
   0.01 1 Acyl sn glycerol 3 phosphocholine yeast specific C2420H4922N100O700P100 + 0.02 Decanoyl-CoA (n-C10:0CoA) + 0.06 Dodecanoyl-CoA (n-C12:0CoA) + 0.17 Hexadecenoyl-CoA (n-C16:1CoA) + 0.09 Octadecynoyl CoA n C182CoA C39H62N7O17P3S + 0.24 Octadecenoyl-CoA (n-C18:1CoA) + 0.27 Palmitoyl-CoA (n-C16:0CoA) + 0.05 Stearoyl-CoA (n-C18:0CoA) + 0.1 Tetradecanoyl-CoA (n-C14:0CoA) -> CoA + 0.01 Phosphatidylcholine yeast specific C4040H7844N100O800P100  (cytosol)

29. Inositol 1 3 4 5 6 pentakisphosphate 2 kinase  nuclear
   ATP C10H12N5O13P3 + 1D myo Inositol 1 3 4 5 6 pentakisphosphate C6H7O21P5 -> ADP C10H12N5O10P2 + H+ + Myo-Inositol hexakisphosphate  (nucleus)

30. Phosphatidylinositol 4 kinase  nuclear  yeast specifc
   ATP C10H12N5O13P3 + 0.01 Phosphatidyl 1D myo inositol yeast specific C4140H7644O1300P100 -> ADP C10H12N5O10P2 + H+ + 0.01 Phosphatidyl 1D myo 4 inositol yeast specific C4140H7544O1600P200  (nucleus)

31. Phosphatidylserine decarboxylase  yeast specific  Golgi
   H+ + 0.01 Phosphatidylserine yeast specific C3840H7144N100O1000P100 -> CO2 + 0.01 Phosphatidylethanolamine yeast specific C3740H7244N100O800P100  (Golgi apparatus)

32. Phosphatidylserine decarboxylase  yeast specific  vacuolar
   H+ + 0.01 Phosphatidylserine yeast specific C3840H7144N100O1000P100 -> CO2 + 0.01 Phosphatidylethanolamine yeast specific C3740H7244N100O800P100  (vacuole)

33. Glycerol 3 phosphate acyltransferase  glycerone phosphate   yeast specific
   0.02 Decanoyl-CoA (n-C10:0CoA) + 0.06 Dodecanoyl-CoA (n-C12:0CoA) + Dihydroxyacetone phosphate + 0.17 Hexadecenoyl-CoA (n-C16:1CoA) + 0.09 Octadecynoyl CoA n C182CoA C39H62N7O17P3S + 0.24 Octadecenoyl-CoA (n-C18:1CoA) + 0.27 Palmitoyl-CoA (n-C16:0CoA) + 0.05 Stearoyl-CoA (n-C18:0CoA) + 0.1 Tetradecanoyl-CoA (n-C14:0CoA) -> 0.01 1 Acyl glycerone 3 phosphate yeast specific C1920H3422O700P100 + CoA  (cytosol)

34. Acyldihydroxyacetonephosphate reductase  yeast specific
   0.01 1 Acyl glycerone 3 phosphate yeast specific C1920H3422O700P100 + H+ + NADPH -> 0.01 1 Acyl sn glycerol 3 phosphate C1920H3622O700P100 + NADP+  (cytosol)